One subsystem of bin_026 (David-Lee86/min-com-choc), a genome-scale metabolic model of an organism or community that the file does not name: 3 reactions and 3 genes.

1. 3-Hydroxypropionyl-CoA hydro-lyase
   3-hydroxypropanoyl-CoA <-> acryloyl-CoA + H2O  (cytosol)

2. rxn00668
   acryloyl-CoA + NADPH + H+ -> propanoyl-CoA + NADP+  (cytosol)

3. propionate-CoA ligase
   coenzyme A + acrylate + ATP -> acryloyl-CoA + diphosphate + AMP  (cytosol)
   Genes: (bin_026_contig472_608_754_-) or (bin_026_contig472_771_983_-) or (bin_026_contig472_3_584_-)

Subsystem: acrylate degradation II